Selenocompound metabolism in Cyanothece sp. (strain ATCC 51142)
Subsystem of Path2Models BMID000000140789, a genome-scale metabolic model of Cyanothece sp. (strain ATCC 51142). It holds 6 reactions and 6 genes.
The model assigns no subsystems; reactions are grouped by the KEGG pathway of their KEGG reaction, so a group may be only a fragment of its pathway. Arrows are two-way because the pipeline did not curate directions.

1. ATP:selenide, water phosphotransferase, EC 2.7.9.3
   H2O + ATP + hydrogen selenide <=> H(+) + selenophosphate + AMP + phosphate  (intracellular)
   Genes: cce_4341

2. L-selenocysteine selenide-lyase (L-alanine-forming), EC 4.4.1.16
   H(+) + L-alanine zwitterion + an oxidized electron acceptor + hydrogen selenide <=> AH2 + L-selenocysteine zwitterion  (intracellular)
   Genes: cce_1004

3. ATP:selenate adenylyltransferase, EC 2.7.7.4
   2 H(+) + selenic acid + ATP <=> 2 H(+) + diphosphate(3-) + adenosine 5'-phosphoselenate  (intracellular)
   Genes: cce_4658

4. Selenomethionine:tRNAMet ligase (AMP-forming), EC 6.1.1.10
   diphosphate(3-) + AMP + Sem-tRNA(Met) <=> L-selenomethionine + ATP + tRNA(Met)  (intracellular)
   Genes: cce_1946

5. 5-methyltetrahydropteroyltri-L-glutamate:L-selenohomocysteine Se-methyltransferase, EC 2.1.1.13, 2.1.1.14
   5 H(+) + L-selenomethionine + tetrahydropteroyltri-L-glutamate(4-) <=> 5 H(+) + selenohomocysteine + 5-methyltetrahydropteroyltri-L-glutamate(4-)  (intracellular)
   Genes: cce_0077 or cce_4821

6. Se-methyl-L-selenocysteine methaneselenol-lyase (deaminating; pyruvate-forming), EC 4.4.1.16
   H2O + Se-methyl-L-selenocysteine zwitterion <=> NH4(+) + pyruvate + methylselenol  (intracellular)
   Genes: cce_1004